Pathway: Novobiocin biosynthesis - Mycobacterium marinum E11
KEGG pathway mmae00401
Organism: Mycobacterium marinum E11 (Prokaryotes > Bacteria > Actinomycetota > Mycobacterium)
Genes are placed on KEGG's reference pathway by orthology. The organism may not use every step.
Only part of this genome's gene assignments is listed here.
Class: Metabolism > Biosynthesis of other secondary metabolites

Reactions
* L-Tyrosine <=> 3-(4-Hydroxyphenyl)pyruvate. L-Tyrosine + 2-Oxoglutarate <=> 3-(4-Hydroxyphenyl)pyruvate + L-Glutamate (R00734, EC 2.6.1.9). Catalysed by histidinol-phosphate aminotransferase: hisC1 (MMARE11_23190), cobC (MMARE11_32090), hisC2 (MMARE11_51450).
* Prephenate => 3-(4-Hydroxyphenyl)pyruvate. Prephenate + NAD+ <=> 3-(4-Hydroxyphenyl)pyruvate + CO2 + NADH + H+ (R01728, EC 1.3.1.12). Catalysed by prephenate dehydrogenase: tyrA (MMARE11_51140).
